One subsystem of Lactobacillus psittaci DSM 15354 (Tjmoutinho/Lactobacillus), a genome-scale metabolic model of Lactobacillus psittaci DSM 15354: 36 reactions and 25 genes.
The model file names no subsystems; reactions are grouped by the subsystem or pathway that their identifiers have in BiGG, VMH, KEGG or MetaCyc, so a group may be only a fragment of its pathway.

- ATP + CMP + H+ <-> ADP + CDP in the cytosol. ATP:CMP phosphotransferase (EC 2.7.4.14, 2.7.4.25), encoded by 1122152_._3_._peg_._215.
- ATP + CDP <-> ADP + CTP in the cytosol. ATP:CDP phosphotransferase (EC 2.7.4.6), encoded by 1122152_._3_._peg_._972.
- CTP + trdrd -> H2O + dCTP + trdox in the cytosol. 2'-Deoxyuridine 5'-triphosphate:oxydized-thioredoxin 2'-oxidoreductase (EC 1.17.4.2), encoded by 1122152_._3_._peg_._857.
- ATP + dCDP <-> ADP + dCTP in the cytosol. ATP:dCDP phosphotransferase (EC 2.7.4.6), encoded by 1122152_._3_._peg_._972.
- 2 H2O + dCTP <-> PPi + NH3 + H+ + dUMP in the cytosol. dCTP aminohydrolase (dUMP-forming) (EC 3.5.4.30), encoded by 1122152_._3_._peg_._300.
- ATP + Deoxyuridine <-> ADP + H+ + dUMP in the cytosol. ATP:deoxyuridine 5'-phosphotransferase (EC 2.7.1.21), encoded by 1122152_._3_._peg_._78.
- ATP + H+ + dUMP <-> ADP + dUDP in the cytosol. ATP:dUMP phosphotransferase (EC 2.7.4.4, 2.7.4.9), encoded by 1122152_._3_._peg_._429.
- ATP + dUDP <-> ADP + dUTP in the cytosol. ATP:dUDP phosphotransferase (EC 2.7.4.6), encoded by 1122152_._3_._peg_._972.
- H2O + dUTP -> PPi + 2 H+ + dUMP in the cytosol. dUTP nucleotidohydrolase (EC 3.6.1.19, 3.6.1.23), encoded by 1122152_._3_._peg_._740 or 1122152_._3_._peg_._539.
- 5-10-Methylenetetrahydrofolate + dUMP -> dTMP + Dihydrofolate in the cytosol. 5,10-Methylenetetrahydrofolate:dUMP C-methyltransferase (EC 2.1.1.45), encoded by 1122152_._3_._peg_._346.
- ATP + Thymidine <-> ADP + H+ + dTMP in the cytosol. ATP:thymidine 5'-phosphotransferase (EC 2.7.1.21), encoded by 1122152_._3_._peg_._78.
- ATP + H+ + dTMP <-> ADP + dTDP in the cytosol. ATP:dTMP phosphotransferase (EC 2.7.4.12, 2.7.4.13, 2.7.4.9), encoded by 1122152_._3_._peg_._770.
- ATP + dTDP <-> ADP + TTP in the cytosol. ATP:dTDP phosphotransferase (EC 2.7.4.6), encoded by 1122152_._3_._peg_._972.
- NADPH + H+ + trdox <-> NADP + trdrd in the cytosol. NADPH:oxidized-thioredoxin oxidoreductase (EC 1.6.4.5, 1.8.1.9), encoded by 1122152_._3_._peg_._514 or 1122152_._3_._peg_._845.
- UTP + trdrd -> H2O + dUTP + trdox in the cytosol. 2'-Deoxyuridine 5'-triphosphate:oxydized-thioredoxin 2'-oxidoreductase (EC 1.17.4.2), encoded by 1122152_._3_._peg_._857.
- ATP + NH3 + UTP <-> ADP + Phosphate + CTP + 2 H+ in the cytosol. UTP:ammonia ligase(ADP-forming) (EC 6.3.4.2), encoded by 1122152_._3_._peg_._921.
- ATP + H+ + dCMP <-> ADP + dCDP in the cytosol. ATP:dCMP phosphotransferase (EC 2.7.4.14, 2.7.4.25), encoded by 1122152_._3_._peg_._215.
- H2O + H+ + dCMP -> NH3 + dUMP in the cytosol. dCMP aminohydrolase (EC 3.5.4.12), encoded by 1122152_._3_._peg_._906.
- ITP + Cytidine <-> CMP + H+ + IDP in the cytosol. ITP:cytidine 5'-phosphotransferase (EC 2.7.1.48), encoded by 1122152_._3_._peg_._215.
- ITP + Uridine <-> H+ + IDP + UMP in the cytosol. ITP:uridine 5'-phosphotransferase (EC 2.7.1.48), encoded by 1122152_._3_._peg_._598.
- GTP + Uridine <-> GDP + H+ + UMP in the cytosol. GTP:uridine 5'-phosphotransferase (EC 2.7.1.48), encoded by 1122152_._3_._peg_._598.
- ATP + H+ + UMP <-> ADP + UDP in the cytosol. ATP:UMP phosphotransferase (EC 2.7.4.14, 2.7.4.22, 2.7.4.4), encoded by 1122152_._3_._peg_._714 or 1122152_._3_._peg_._429.
- ATP + Uridine <-> ADP + H+ + UMP in the cytosol. ATP:uridine 5'-phosphotransferase (EC 2.7.1.48), encoded by 1122152_._3_._peg_._598.
- GTP + Cytidine <-> GDP + CMP + H+ in the cytosol. GTP:cytidine 5'-phosphotransferase (EC 2.7.1.-, 2.7.1.48), encoded by 1122152_._3_._peg_._598.
- H2O + 2',3'-Cyclic CMP -> H+ + 3'-CMP in the cytosol. 2',3'-Cyclic CMP 3'-nucleotidohydrolase (EC 3.1.4.16), encoded by 1122152_._3_._peg_._202.
- H2O + 2',3'-Cyclic UMP -> H+ + 3'-UMP in the cytosol. 2',3'-Cyclic UMP 3'-nucleotidohydrolase (EC 3.1.4.16), encoded by 1122152_._3_._peg_._202.
- H2O + 2 ATP + L-Glutamine + H2CO3 -> 2 ADP + Phosphate + L-Glutamate + 2 H+ + Carbamoylphosphate in the cytosol. hydrogen-carbonate:L-glutamine amido-ligase (ADP-forming, carbamate-phosphorylating) (EC 6.3.5.5), encoded by 1122152_._3_._peg_._265 and 1122152_._3_._peg_._266.
- ATP + Cytidine <-> ADP + CMP + H+ in the cytosol. ATP:cytidine 5'-phosphotransferase (EC 2.7.1.-, 2.7.1.213, 2.7.1.48), encoded by 1122152_._3_._peg_._598.
- H2O + H+ + Deoxycytidine -> NH3 + Deoxyuridine in the cytosol. Deoxycytidine aminohydrolase (EC 3.5.4.14, 3.5.4.5), encoded by 1122152_._3_._peg_._300 or 1122152_._3_._peg_._436.
- H2O + H+ + Cytidine -> NH3 + Uridine in the cytosol. Cytidine aminohydrolase (EC 3.5.4.5), encoded by 1122152_._3_._peg_._300 or 1122152_._3_._peg_._436.
- Phosphate + Uridine <-> Uracil + Ribose 1-phosphate in the cytosol. Uridine:phosphate alpha-D-ribosyltransferase (EC 2.4.2.2, 2.4.2.3), encoded by 1122152_._3_._peg_._60.
- Uracil + ribose-5-phosphate -> H2O + Pseudouridine 5'-phosphate in the cytosol. uracil hydro-lyase (adding D-ribose 5-phosphate;pseudouridine-5'-phosphate-forming) (EC 3.2.-.-, 4.2.1.70), encoded by 1122152_._3_._peg_._103 and 1122152_._3_._peg_._212 and 1122152_._3_._peg_._267.
- Uracil + PRPP -> PPi + H+ + UMP in the cytosol. UMP:diphosphate phospho-alpha-D-ribosyltransferase (EC 2.4.2.9), encoded by 1122152_._3_._peg_._82.
- ATP + UDP <-> ADP + UTP in the cytosol. ATP:UDP phosphotransferase (EC 2.7.4.6), encoded by 1122152_._3_._peg_._972.
- H2O + ATP + L-Glutamine + UTP -> ADP + Phosphate + L-Glutamate + CTP + 2 H+ in the cytosol. UTP:L-glutamine amido-ligase (ADP-forming) (EC 6.3.4.2), encoded by 1122152_._3_._peg_._921.
- UTP + Cytidine <-> UDP + CMP + H+ in the cytosol. UTP:cytidine 5'-phosphotransferase (EC 2.7.1.48), encoded by 1122152_._3_._peg_._598.

Genes: 1122152_._3_._peg_._215, 1122152_._3_._peg_._972, 1122152_._3_._peg_._857, 1122152_._3_._peg_._906, 1122152_._3_._peg_._598, 1122152_._3_._peg_._202, 1122152_._3_._peg_._78, 1122152_._3_._peg_._103, 1122152_._3_._peg_._212, 1122152_._3_._peg_._267, 1122152_._3_._peg_._82, 1122152_._3_._peg_._921, 1122152_._3_._peg_._265, 1122152_._3_._peg_._266, 1122152_._3_._peg_._300, 1122152_._3_._peg_._60, 1122152_._3_._peg_._429, 1122152_._3_._peg_._436, 1122152_._3_._peg_._714, 1122152_._3_._peg_._740, 1122152_._3_._peg_._539, 1122152_._3_._peg_._770, 1122152_._3_._peg_._514, 1122152_._3_._peg_._845, 1122152_._3_._peg_._346

Subsystem: Pyrimidine metabolism